One subsystem of Path2Models BMID000000140621, a genome-scale metabolic model of Azorhizobium caulinodans (strain ATCC 43989 / DSM 5975 / ORS 571): 95 reactions and 131 genes.
The model assigns no subsystems; reactions are grouped by the KEGG pathway of their KEGG reaction, so a group may be only a fragment of its pathway. Arrows are two-way because the pipeline did not curate directions.

1. ATP:pyruvate 2-O-phosphotransferase, EC 2.7.1.40
   pyruvate + ATP <=> H(+) + ADP + phosphoenolpyruvate  (intracellular)
   Genes: AZC_1405 or AZC_3491 or AZC_4155 or MetaCyc_GJF3_1420_MONOMER or MetaCyc_GJF3_3529_MONOMER

2. GTP:pyruvate 2-O-phosphotransferase, EC 2.7.1.40
   H(+) + pyruvate + GTP <=> H(+) + GDP(2-) + phosphoenolpyruvate  (intracellular)
   Genes: AZC_1405 or AZC_3491 or AZC_4155

3. 2'-Deoxyguanosine 5'-diphosphate:oxidized-thioredoxin 2'-oxidoreductase, EC 1.17.4.1
   thioredoxin + GDP(2-) <=> thioredoxin disulfide + H2O + dGDP  (intracellular)
   Genes: AZC_1268 or MetaCyc_GJF3_1283_MONOMER

4. ATP:dGMP phosphotransferase, EC 2.7.4.12, 2.7.4.8
   dGDP + ADP <=> ATP + dGMP(2-)  (intracellular)
   Genes: AZC_4318

5. 2'-Deoxyguanosine 5'-monophosphate phosphohydrolase, EC 3.1.3.2, 3.1.3.31, 3.1.3.5, 3.1.3.6, 3.6.1.11
   H2O + dGMP(2-) <=> 2'-deoxyguanosine + phosphate  (intracellular)
   Genes: AZC_1219

6. dGTP triphosphohydrolase, EC 3.1.5.1
   H2O + dGTP(3-) <=> H(+) + triphosphate(4-) + 2'-deoxyguanosine  (intracellular)
   Genes: AZC_2807

7. ATP:deoxyguanosine 5'-phosphotransferase, EC 2.7.1.113, 2.7.1.74
   H(+) + dGMP(2-) + ADP <=> ATP + 2'-deoxyguanosine  (intracellular)
   Genes: AZC_1219

8. Deoxyguanosine:orthophosphate ribosyltransferase, EC 2.4.2.1, 2.4.2.4
   guanine + 2-deoxy-alpha-D-ribose 1-phosphate(2-) <=> 2'-deoxyguanosine + phosphate  (intracellular)

9. 2'-Deoxyguanosine 5'-triphosphate diphosphohydrolase, EC 3.5.4.25, 3.6.1.-, 3.6.1.19, 3.6.1.23, 3.6.1.55, 3.6.1.56
   H2O + dGTP(3-) <=> H(+) + diphosphate(3-) + dGMP(2-)  (intracellular)
   Genes: AZC_4290

10. 5-phosphoribosylamine:diphosphate phospho-alpha-D-ribosyltransferase (glutamate-amidating), EC 2.4.2.14
   H2O + L-glutamine zwitterion + 5-phosphoribosyl diphosphate <=> diphosphate(3-) + 5-phosphonato-D-ribosylaminium(1-) + L-glutamate  (intracellular)
   Genes: AZC_0535 or MetaCyc_GJF3_538_MONOMER or MetaCyc_GJF3_1518_MONOMER

11. Xanthosine-5'-phosphate:L-glutamine amido-ligase (AMP-forming), EC 6.3.4.1, 6.3.5.2
   H2O + 5'-xanthylate(2-) + ATP + L-glutamine zwitterion <=> 2 H(+) + diphosphate(3-) + GMP(3-) + AMP + L-glutamate  (intracellular)
   Genes: AZC_0353 or AZC_3705 or AZC_4594 or MetaCyc_GJF3_356_MONOMER or MetaCyc_GJF3_1381_MONOMER or MetaCyc_GJF3_3747_MONOMER or MetaCyc_GJF3_4659_MONOMER

12. 5'-Phosphoribosylformylglycinamide:L-glutamine amido-ligase (ADP-forming), EC 6.3.5.3
   H2O + ATP + L-glutamine zwitterion + N(2)-formyl-N(1)-(5-phospho-D-ribosyl)glycinamide(2-) <=> H(+) + 2-(Formamido)-N1-(5-prime-phosphoribosyl)acetamidine + ADP + L-glutamate + phosphate  (intracellular)
   Genes: AZC_2229 or AZC_2230 or AZC_2231 or MetaCyc_GJF3_2257_MONOMER or MetaCyc_GJF3_2258_MONOMER or MetaCyc_GJF3_2259_MONOMER

13. 2-(Formamido)-N1-(5-phosphoribosyl)acetamidine cyclo-ligase (ADP-forming), EC 6.3.3.1
   H(+) + ATP + 2-(Formamido)-N1-(5-prime-phosphoribosyl)acetamidine <=> H(+) + 5-amino-1-(5-phosphonato-D-ribosyl)imidazol-3-ium + ADP + phosphate  (intracellular)
   Genes: AZC_4161 or MetaCyc_GJF3_4210_MONOMER

14. 5-amino-1-(5-phospho-D-ribosyl)imidazole:carbon-dioxide ligase (ADP-forming), EC 6.3.4.18
   2 H(+) + 5-carboxylatoamino-1-(5-O-phosphonato-D-ribosyl)imidazole(3-) + ADP + phosphate <=> ATP + 5-amino-1-(5-phosphonato-D-ribosyl)imidazol-3-ium + bicarbonate  (intracellular)
   Genes: AZC_2414 or MetaCyc_GJF3_2444_MONOMER

15. 1-(5-phospho-D-ribosyl)-5-amino-4-imidazolecarboxylate carboxy-lyase, EC 4.1.1.21
   2 H(+) + 5-amino-1-(5-phosphonato-D-ribosyl)imidazole-4-carboxylate <=> CO(2) + 5-amino-1-(5-phosphonato-D-ribosyl)imidazol-3-ium  (intracellular)
   Genes: MetaCyc_GJF3_2443_MONOMER

16. allantoate amidinohydrolase (decarboxylating), EC 3.5.3.9
   2 H(+) + H2O + allantoate <=> CO(2) + NH4(+) + (S)-2-ureidoglycine  (intracellular)
   Genes: AZC_0787 or MetaCyc_GJF3_1566_MONOMER or MetaCyc_GJF3_1973_MONOMER or MetaCyc_GJF3_2470_MONOMER

17. Ureidoglycine aminohydrolase, EC 3.5.3.-, 3.5.3.9
   H2O + (S)-2-ureidoglycine <=> NH4(+) + (-)-ureidoglycolate  (intracellular)

18. Deoxyadenosine aminohydrolase, EC 3.5.4.17, 3.5.4.4
   H(+) + H2O + 2'-deoxyadenosine <=> NH4(+) + 2'-deoxyinosine  (intracellular)
   Genes: AZC_3915 or MetaCyc_GJF3_3960_MONOMER

19. Deoxyinosine:orthophosphate ribosyltransferase, EC 2.4.2.1, 2.4.2.4
   hypoxanthine + 2-deoxy-alpha-D-ribose 1-phosphate(2-) <=> phosphate + 2'-deoxyinosine  (intracellular)

20. Adenosine aminohydrolase, EC 3.5.4.4
   H(+) + H2O + adenosine <=> NH4(+) + inosine  (intracellular)
   Genes: AZC_3915 or MetaCyc_GJF3_3960_MONOMER

21. Inosine 5'-monophosphate phosphohydrolase, EC 3.1.3.1, 3.1.3.31, 3.1.3.5
   inosine + phosphate <=> IMP(2-) + H2O  (intracellular)
   Genes: AZC_1219

22. IMP:L-aspartate ligase (GDP-forming), EC 6.3.4.4
   H(+) + IMP(2-) + L-aspartate(1-) + GTP <=> 2 H(+) + GDP(2-) + N(6)-(1,2-dicarboxylatoethyl)-AMP(4-) + phosphate  (intracellular)
   Genes: AZC_4670 or MetaCyc_GJF3_4735_MONOMER

23. N6-(1,2-dicarboxyethyl)AMP AMP-lyase (fumarate-forming), EC 4.3.2.2
   AMP + fumarate(2-) <=> N(6)-(1,2-dicarboxylatoethyl)-AMP(4-)  (intracellular)
   Genes: AZC_2237 or MetaCyc_GJF3_2265_MONOMER

24. ATP:GMP phosphotransferase, EC 2.7.4.8
   H(+) + GMP(3-) + ATP <=> GDP(2-) + ADP  (intracellular)
   Genes: AZC_4318 or MetaCyc_GJF3_4374_MONOMER

25. polyribonucleotide:phosphate guanylyltransferase, EC 2.7.7.8
   A 3'-phosphopolynucleotide + phosphate <=> GDP(2-) + A 3'-phosphopolynucleotide  (intracellular)
   Genes: AZC_0063

26. polyribonucleotide:phosphate adenylyltransferase, EC 2.7.7.8
   A 3'-phosphopolynucleotide + phosphate <=> A 3'-phosphopolynucleotide + ADP  (intracellular)
   Genes: AZC_0063

27. ATP:polynucleotide adenylyltransferase, EC 2.7.7.19, 2.7.7.48, 2.7.7.6
   ATP + A 3'-phosphopolynucleotide <=> diphosphate(3-) + A 3'-phosphopolynucleotide  (intracellular)
   Genes: AZC_0887 or AZC_0888 or AZC_1253 or AZC_2530

28. GTP:RNA guanylyltransferase (DNA-directed), EC 2.7.7.48, 2.7.7.6
   A 3'-phosphopolynucleotide + GTP <=> diphosphate(3-) + A 3'-phosphopolynucleotide  (intracellular)
   Genes: AZC_0887 or AZC_0888 or AZC_1253 or AZC_2530

29. Deoxyadenosine 5'-triphosphate:DNA deoxynucleotidyltransferase (DNA-directed), EC 2.7.7.7
   diphosphate(3-) + DNA <=> dATP + DNA  (intracellular)
   Genes: AZC_0005 or AZC_0142 or AZC_0540 or AZC_0569 or AZC_1013 or AZC_1691 or AZC_2174 or AZC_2481 or AZC_3592 or AZC_4464

30. 2'-Deoxyadenosine 5'-triphosphate:oxydized-thioredoxin 2'-oxidoreductase, EC 1.17.4.2
   thioredoxin + ATP <=> thioredoxin disulfide + H2O + dATP  (intracellular)
   Genes: AZC_3589

31. ATP:dADP phosphotransferase, EC 2.7.4.6
   ATP + dADP <=> dATP + ADP  (intracellular)
   Genes: AZC_4155 or AZC_1405 or AZC_3491 or MetaCyc_GJF3_4204_MONOMER

32. dATP:pyruvate 2-O-phosphotransferase, EC 2.7.1.40
   pyruvate + dATP <=> H(+) + dADP + phosphoenolpyruvate  (intracellular)
   Genes: AZC_1405 or AZC_3491 or AZC_4155

33. 2'-Deoxyadenosine 5'-diphosphate:oxidized-thioredoxin 2'-oxidoreductase, EC 1.17.4.1
   thioredoxin + ADP <=> thioredoxin disulfide + H2O + dADP  (intracellular)
   Genes: AZC_1268

34. ATP:dAMP phosphotransferase, EC 2.7.4.11, 2.7.4.3
   dADP + ADP <=> ATP + dAMP  (intracellular)
   Genes: AZC_2533

35. 2'-Deoxyadenosine 5'-monophosphate phosphohydrolase, EC 3.1.3.5
   H2O + dAMP <=> 2'-deoxyadenosine + phosphate  (intracellular)
   Genes: AZC_1219

36. ATP:deoxyadenosine 5'-phosphotransferase, EC 2.7.1.74, 2.7.1.76
   H(+) + dAMP + ADP <=> ATP + 2'-deoxyadenosine  (intracellular)
   Genes: AZC_1219

37. Deoxyadenosine:orthophosphate ribosyltransferase, EC 2.4.2.1, 2.4.2.4
   adenine + 2-deoxy-alpha-D-ribose 1-phosphate(2-) <=> 2'-deoxyadenosine + phosphate  (intracellular)

38. 2'-Deoxyguanosine 5'-triphosphate:oxydized-thioredoxin 2'-oxidoreductase, EC 1.17.4.2
   thioredoxin + GTP <=> thioredoxin disulfide + H2O + dGTP(3-)  (intracellular)
   Genes: AZC_3589

39. ATP:dGDP phosphotransferase, EC 2.7.4.6
   H(+) + ATP + dGDP <=> dGTP(3-) + ADP  (intracellular)
   Genes: AZC_4155 or AZC_1405 or AZC_3491 or MetaCyc_GJF3_4204_MONOMER

40. Deoxyguanosine 5'-triphosphate:DNA deoxynucleotidyltransferase (DNA-directed), EC 2.7.7.7
   diphosphate(3-) + DNA <=> dGTP(3-) + DNA  (intracellular)
   Genes: AZC_0005 or AZC_0142 or AZC_0540 or AZC_0569 or AZC_1013 or AZC_1691 or AZC_2174 or AZC_2481 or AZC_3592 or AZC_4464

41. dGTP:pyruvate 2-O-phosphotransferase, EC 2.7.1.40
   pyruvate + dGTP(3-) <=> H(+) + dGDP + phosphoenolpyruvate  (intracellular)
   Genes: AZC_1405 or AZC_3491 or AZC_4155

42. AMP:diphosphate phospho-D-ribosyltransferase, EC 2.4.2.7, 2.4.2.8
   adenine + 5-phosphoribosyl diphosphate <=> diphosphate(3-) + AMP  (intracellular)
   Genes: AZC_3496 or MetaCyc_GJF3_3534_MONOMER

43. Xanthosine-5'-phosphate:ammonia ligase (AMP-forming), EC 6.3.4.1, 6.3.5.2
   2 H(+) + diphosphate(3-) + GMP(3-) + AMP <=> NH4(+) + 5'-xanthylate(2-) + ATP  (intracellular)
   Genes: AZC_0353 or AZC_3705 or AZC_4594 or MetaCyc_GJF3_3747_MONOMER

44. Guanine aminohydrolase, EC 3.5.4.3
   H(+) + H2O + guanine <=> NH4(+) + 9H-xanthine  (intracellular)
   Genes: AZC_4625 or MetaCyc_GJF3_4690_MONOMER

45. Urea amidohydrolase, EC 3.5.1.5
   2 H(+) + urea + H2O <=> CO(2) + 2 NH4(+)  (intracellular)
   Genes: AZC_1764 or AZC_1766 or MetaCyc_GJF3_1788_MONOMER or MetaCyc_GJF3_1790_MONOMER or MetaCyc_GJF3_1807_MONOMER

46. (S)-ureidoglycolate amidohydrolase (decarboxylating), EC 3.5.3.19
   2 H(+) + H2O + (-)-ureidoglycolate <=> CO(2) + 2 NH4(+) + glyoxylate  (intracellular)
   Genes: AZC_3706 or MetaCyc_GJF3_3748_MONOMER

47. ATP:carbamate phosphotransferase, EC 2.7.2.2
   2 H(+) + carbamoyl phosphate(2-) + ADP <=> CO(2) + NH4(+) + ATP  (intracellular)

48. (S)-ureidoglycolate urea-lyase (glyoxylate-forming), EC 4.3.2.3
   urea + glyoxylate <=> (-)-ureidoglycolate  (intracellular)
   Genes: MetaCyc_GJF3_3748_MONOMER

49. Allantoate amidinohydrolase, EC 3.5.3.4
   H2O + allantoate <=> urea + (-)-ureidoglycolate  (intracellular)

50. XMP:pyrophosphate phosphoribosyltransferase, EC 2.4.2.22, 2.4.2.8
   9H-xanthine + 5-phosphoribosyl diphosphate <=> diphosphate(3-) + 5'-xanthylate(2-)  (intracellular)
   Genes: AZC_4610

51. IMP:diphosphate phospho-D-ribosyltransferase, EC 2.4.2.8
   hypoxanthine + 5-phosphoribosyl diphosphate <=> diphosphate(3-) + IMP(2-)  (intracellular)
   Genes: AZC_4610 or MetaCyc_GJF3_4675_MONOMER

52. IMP:NAD+ oxidoreductase, EC 1.1.1.205
   H(+) + NADH(2-) + 5'-xanthylate(2-) <=> IMP(2-) + H2O + NAD(+)  (intracellular)
   Genes: AZC_4333 or MetaCyc_GJF3_836_MONOMER or MetaCyc_GJF3_2784_MONOMER or MetaCyc_GJF3_3340_MONOMER or MetaCyc_GJF3_3342_MONOMER or MetaCyc_GJF3_3519_MONOMER or MetaCyc_GJF3_4389_MONOMER or MetaCyc_GJF3_4535_MONOMER

53. Inosine 5'-triphosphate pyrophosphohydrolase, EC 3.6.1.-, 3.6.1.19, 3.6.1.8
   H2O + ITP(3-) <=> H(+) + diphosphate(3-) + IMP(2-)  (intracellular)
   Genes: AZC_1656 or AZC_4290

54. IMP 1,2-hydrolase (decyclizing), EC 2.1.2.3, 3.5.4.10
   IMP(2-) + H2O <=> 5-formamido-1-(5-phospho-D-ribosyl)imidazole-4-carboxamide(2-)  (intracellular)
   Genes: AZC_4696 or MetaCyc_GJF3_4761_MONOMER

55. 10-Formyltetrahydrofolate:5'-phosphoribosyl-5-amino-4-imidazolecarboxamide formyltransferase, EC 2.1.2.3
   10-formyltetrahydrofolate(2-) + 5-amino-1-(5-phospho-D-ribosyl)imidazole-4-carboxamide(2-) <=> 5-formamido-1-(5-phospho-D-ribosyl)imidazole-4-carboxamide(2-) + (6S)-5,6,7,8-tetrahydrofolate  (intracellular)
   Genes: AZC_4696 or AZC_0897 or AZC_4160 or MetaCyc_GJF3_4761_MONOMER

56. 5-formaminoimidazole-4-carboxamide-1-beta-D-ribofuranosyl 5'-monophosphate synthetase, EC 6.3.4.-
   ATP + 5-amino-1-(5-phospho-D-ribosyl)imidazole-4-carboxamide(2-) + formate <=> 5-formamido-1-(5-phospho-D-ribosyl)imidazole-4-carboxamide(2-) + ADP + phosphate  (intracellular)
   Genes: AZC_4696

57. 10-Formyltetrahydrofolate:5'-phosphoribosylglycinamide formyltransferase, EC 2.1.2.2
   H(+) + N(2)-formyl-N(1)-(5-phospho-D-ribosyl)glycinamide(2-) + (6S)-5,6,7,8-tetrahydrofolate <=> 10-formyltetrahydrofolate(2-) + N(1)-(5-phospho-D-ribosyl)glycinamide(1-)  (intracellular)
   Genes: AZC_4160 or AZC_0897 or AZC_4696 or MetaCyc_GJF3_4209_MONOMER

58. 5-Phospho-D-ribosylamine:glycine ligase (ADP-forming), EC 6.3.4.13
   H(+) + N(1)-(5-phospho-D-ribosyl)glycinamide(1-) + ADP + phosphate <=> glycine + ATP + 5-phosphonato-D-ribosylaminium(1-)  (intracellular)
   Genes: AZC_2386 or MetaCyc_GJF3_2416_MONOMER

59. 5'-Inosinate phosphoribohydrolase, EC 3.2.2.12
   hypoxanthine + D-ribose 5-phosphate <=> IMP(2-) + H2O  (intracellular)
   Genes: AZC_4610

60. GMP:diphosphate 5-phospho-alpha-D-ribosyltransferase, EC 2.4.2.22, 2.4.2.7, 2.4.2.8
   guanine + 5-phosphoribosyl diphosphate <=> diphosphate(3-) + GMP(3-)  (intracellular)
   Genes: AZC_4610 or AZC_3496 or MetaCyc_GJF3_4675_MONOMER

61. Guanosine 5'-monophosphate phosphohydrolase, EC 3.1.3.1, 3.1.3.2, 3.1.3.25, 3.1.3.31, 3.1.3.5, 3.1.3.6, 3.6.1.11
   guanosine + phosphate <=> GMP(3-) + H2O  (intracellular)
   Genes: AZC_1219

62. GTP diphosphohydrolase (diphosphate-forming), EC 3.5.4.25, 3.6.1.19, 3.6.1.55, 3.6.1.8, 3.6.1.9
   H2O + GTP <=> H(+) + diphosphate(3-) + GMP(3-)  (intracellular)
   Genes: AZC_1656 or AZC_4290

63. ATP:sulfate adenylyltransferase, EC 2.7.7.4
   H(+) + ATP + sulfate <=> diphosphate(3-) + adenosine 5'-phosphosulfate  (intracellular)
   Genes: AZC_0927 or AZC_0928 or MetaCyc_GJF3_941_MONOMER

64. ATP:adenylylsulfate 3'-phosphotransferase, EC 2.7.1.25
   H(+) + 3'-phosphoadenosine-5'-phosphosulfate + ADP <=> adenosine 5'-phosphosulfate + ATP  (intracellular)
   Genes: AZC_0928 or AZC_1082 or MetaCyc_GJF3_942_MONOMER

65. XTP pyrophosphohydrolase, EC 3.6.1.-, 3.6.1.19
   H(+) + diphosphate(3-) + 5'-xanthylate(2-) <=> XTP(3-) + H2O  (intracellular)
   Genes: AZC_4290

66. ATP diphosphohydrolase (diphosphate-forming), EC 3.6.1.8, 6.5.1.1, 6.5.1.3
   H2O + ATP <=> H(+) + diphosphate(3-) + AMP  (intracellular)
   Genes: AZC_1656

67. 2'-Deoxyinosine-5'-triphosphate pyrophosphohydrolase, EC 3.6.1.-, 3.6.1.19
   dITP + H2O <=> H(+) + diphosphate(3-) + dIMP  (intracellular)
   Genes: AZC_4290

68. 1-(5'-Phosphoribosyl)-5-amino-4-imidazolecarboxamide:pyrophosphate phosphoribosyltransferase, EC 2.4.2.7
   5-phosphoribosyl diphosphate + 5-amino-4-imidazolecarboxyamide <=> diphosphate(3-) + 5-amino-1-(5-phospho-D-ribosyl)imidazole-4-carboxamide(2-)  (intracellular)
   Genes: AZC_3496

69. 1-(5'-Phosphoribosyl)-5-amino-4-(N-succinocarboxamide)-imidazole AMP-lyase, EC 4.3.2.2
   (2S)-2-[5-amino-1-(5-O-phosphonato-beta-D-ribosyl)imidazole-4-carboxamido]succinate <=> 5-amino-1-(5-phospho-D-ribosyl)imidazole-4-carboxamide(2-) + fumarate(2-)  (intracellular)
   Genes: AZC_2237 or MetaCyc_GJF3_2265_MONOMER

70. ATP diphosphate-lyase (cyclizing; 3',5'-cyclic-AMP-forming), EC 4.6.1.1
   ATP <=> diphosphate(3-) + 3',5'-cyclic AMP(1-)  (intracellular)
   Genes: MetaCyc_GJF3_4012_MONOMER

71. hypoxanthine:NAD+ oxidoreductase, EC 1.1.1.204, 1.17.1.4
   H2O + hypoxanthine + NAD(+) <=> H(+) + NADH(2-) + 9H-xanthine  (intracellular)
   Genes: AZC_1400 or AZC_1401 or AZC_1402

72. xanthine:NAD+ oxidoreductase, EC 1.1.1.204, 1.17.1.4
   H(+) + NADH(2-) + 7,9-dihydro-1H-purine-2,6,8(3H)-trione <=> 9H-xanthine + H2O + NAD(+)  (intracellular)
   Genes: AZC_1400 or AZC_1401 or AZC_1402

73. Hypoxanthine:oxygen oxidoreductase, EC 1.17.1.4, 1.17.3.2, 1.2.3.11
   H2O + hypoxanthine + dioxygen <=> 9H-xanthine + hydrogen peroxide  (intracellular)
   Genes: AZC_1400 or AZC_1401 or AZC_1402

74. Xanthine:oxygen oxidoreductase, EC 1.17.3.2
   hydrogen peroxide + 7,9-dihydro-1H-purine-2,6,8(3H)-trione <=> 9H-xanthine + H2O + dioxygen  (intracellular)
   Genes: AZC_1400 or AZC_1401 or AZC_1402

75. Xanthosine 5'-phosphate phosphohydrolase, EC 3.1.3.5
   H2O + 5'-xanthylate(2-) <=> xanthosine + phosphate  (intracellular)
   Genes: AZC_1219

76. ATP:GDP phosphotransferase, EC 2.7.4.6, 2.7.4.8
   H(+) + GTP + ADP <=> ATP + GDP(2-)  (intracellular)
   Genes: AZC_4155 or AZC_1405 or AZC_3491 or MetaCyc_GJF3_4204_MONOMER

77. GTP phosphohydrolase, EC 3.6.1.15, 3.6.1.3, 3.6.1.5, 3.6.5.-, 3.6.5.1, 3.6.5.2, 3.6.5.3, 3.6.5.4, 3.6.5.5, 3.6.5.6, 3.6.5.n1
   H(+) + H2O + GTP <=> H(+) + GDP(2-) + phosphate  (intracellular)
   Genes: MetaCyc_GJF3_958_MONOMER

78. ATP:D-ribose-5-phosphate diphosphotransferase, EC 2.7.6.1
   H(+) + AMP + 5-phosphoribosyl diphosphate <=> ATP + D-ribose 5-phosphate  (intracellular)
   Genes: AZC_3998 or MetaCyc_GJF3_4045_MONOMER

79. D-Ribose 1,5-phosphomutase, EC 5.4.2.2, 5.4.2.7
   alpha-D-ribose 1-phosphate(2-) <=> D-ribose 5-phosphate  (intracellular)
   Genes: AZC_0285

80. ADP-ribose ribophosphohydrolase, EC 3.6.1.-, 3.6.1.13, 3.6.1.21, 3.6.1.53
   H2O + ADP-D-ribose <=> 2 H(+) + AMP + D-ribose 5-phosphate  (intracellular)
   Genes: AZC_0128

81. 1-(5-Phosphoribosyl)-5-amino-4-carboxyimidazole:L-aspartate ligase (ADP-forming), EC 6.3.2.6
   H(+) + (2S)-2-[5-amino-1-(5-O-phosphonato-beta-D-ribosyl)imidazole-4-carboxamido]succinate + ADP + phosphate <=> ATP + L-aspartate(1-) + 5-amino-1-(5-phosphonato-D-ribosyl)imidazole-4-carboxylate  (intracellular)
   Genes: AZC_2228 or MetaCyc_GJF3_2256_MONOMER

82. 5-carboxyamino-1-(5-phospho-D-ribosyl)imidazole carboxymutase, EC 5.4.99.18
   5-amino-1-(5-phosphonato-D-ribosyl)imidazole-4-carboxylate <=> 5-carboxylatoamino-1-(5-O-phosphonato-D-ribosyl)imidazole(3-)  (intracellular)
   Genes: AZC_2413 or MetaCyc_GJF3_2443_MONOMER

83. ATP:ADP phosphatransferase, EC 2.4.2.12, 2.7.4.6, 3.6.4.10
   ATP + ADP <=> ATP + ADP  (intracellular)
   Genes: AZC_4155 or AZC_1405 or AZC_3491

84. ATP:AMP phosphotransferase, EC 2.7.4.3
   AMP + ATP <=> 2 ADP  (intracellular)
   Genes: AZC_2533 or MetaCyc_GJF3_646_MONOMER or MetaCyc_GJF3_2563_MONOMER

85. ATP:IDP phosphotransferase, EC 2.7.4.6
   H(+) + ATP + IDP <=> ITP(3-) + ADP  (intracellular)
   Genes: AZC_4155

86. 5-hydroxyisourate amidohydrolase, EC 3.5.2.17
   H(+) + 5-hydroxy-2-oxo-4-ureido-2,5-dihydro-1H-imidazole-5-carboxylate <=> 5-hydroxyisouric acid + H2O  (intracellular)
   Genes: AZC_0789

87. guanosine 3'-diphosphate 5'-triphosphate 5'-phosphohydrolase, EC 3.6.1.11, 3.6.1.40
   2 H(+) + guanosine 3',5'-bis(diphosphate) + phosphate <=> H(+) + guanosine 3'-diphosphate 5'-triphosphate + H2O  (intracellular)
   Genes: AZC_3373 or AZC_3665

88. ATP:GTP 3'-diphosphotransferase, EC 2.7.6.5
   H(+) + AMP + guanosine 3'-diphosphate 5'-triphosphate <=> ATP + GTP  (intracellular)
   Genes: AZC_2000

89. ATP phosphohydrolase, EC 3.6.3.6
   H2O + ATP <=> H(+) + ADP + phosphate  (intracellular)
   Genes: AZC_1656 or MetaCyc_GJF3_4537_MONOMER or MetaCyc_GJF3_142_MONOMER or MetaCyc_GJF3_200_MONOMER or MetaCyc_GJF3_476_MONOMER or MetaCyc_GJF3_1102_MONOMER or MetaCyc_GJF3_1650_MONOMER or MetaCyc_GJF3_1848_MONOMER or MetaCyc_GJF3_2213_MONOMER or MetaCyc_GJF3_2617_MONOMER or MetaCyc_GJF3_3134_MONOMER or MetaCyc_GJF3_3199_MONOMER or MetaCyc_GJF3_3446_MONOMER or MetaCyc_GJF3_3931_MONOMER or MetaCyc_GJF3_4594_MONOMER or MetaCyc_GJF3_4695_MONOMER or MetaCyc_GJF3_427_MONOMER or MetaCyc_GJF3_428_MONOMER

90. ATP:dIDP phosphotransferase, EC 2.7.4.6
   dIDP + ATP <=> dITP + ADP  (intracellular)
   Genes: AZC_4155

91. ATP:adenosine 5'-phosphotransferase, EC 2.7.1.20, 2.7.1.74
   H(+) + AMP + ADP <=> adenosine + ATP  (intracellular)
   Genes: AZC_1219

92. Adenosine 5'-monophosphate phosphohydrolase, EC 3.1.3.1, 3.1.3.2, 3.1.3.31, 3.1.3.5, 3.1.3.6, 3.6.1.11, 3.6.1.5, 3.6.1.9
   adenosine + phosphate <=> AMP + H2O  (intracellular)
   Genes: AZC_1219

93. Adenosine:phosphate alpha-D-ribosyltransferase, EC 2.4.2.1, 2.4.2.28
   adenosine + phosphate <=> adenine + alpha-D-ribose 1-phosphate(2-)  (intracellular)

94. guanosine:phosphate alpha-D-ribosyltransferase, EC 2.4.2.1, 2.4.2.15
   guanine + alpha-D-ribose 1-phosphate(2-) <=> guanosine + phosphate  (intracellular)

95. Allantoin amidohydrolase, EC 3.5.2.5
   H2O + Allantoin <=> H(+) + allantoate  (intracellular)
   Genes: MetaCyc_GJF3_3942_MONOMER

Subsystem: Purine metabolism